Transport reactions in Homo sapiens (part 19 of 21)
Subsystem of blankName (saracardoso/Metabolic_Models), a genome-scale metabolic model of Homo sapiens. It holds 4034 reactions and 586 genes.

reaction | equation | compartment | EC | gene rule | PMID
MAR08447 | cytidine [cytosol] -> cytidine [nucleus] | several | - | - | - Closed in the default model.
MAR07722 | cytidine [cytosol] -> cytidine [lysosome] | several | - | SLC29A3 | - Closed in the default model.
MAR06361 | cytidine [extracellular] + 2 Na+ [extracellular] -> cytidine [cytosol] + 2 Na+ [cytosol] | several | - | SLC28A3 | 12856181 Closed in the default model.
Cytidine Transport in via Proton Symport, Reversible | cytidine [extracellular] + H+ [extracellular] -> cytidine [cytosol] + H+ [cytosol] | several | - | SLC28A3 | - Closed in the default model.
MAR05008 | deoxyuridine [cytosol] <-> deoxyuridine [extracellular] | several | - | SLC29A1 or SLC29A2 | 12838422, 12006583, 14747464, 16595656, 17187757, 17279066, 7479738
MAR06352 | deoxyuridine [extracellular] + Na+ [extracellular] -> deoxyuridine [cytosol] + Na+ [cytosol] | several | - | SLC28A2 or SLC28A1 or SLC28A3 | 12856181, 10772724 Closed in the default model.
MAR08868 | deoxyuridine [cytosol] -> deoxyuridine [nucleus] | several | - | - | - Closed in the default model.
MAR06362 | deoxyuridine [extracellular] + 2 Na+ [extracellular] -> deoxyuridine [cytosol] + 2 Na+ [cytosol] | several | - | SLC28A3 | 12856181 Closed in the default model.
MAR05013 | spermine [cytosol] <-> spermine [extracellular] | several | - | SLC22A1 | 1526979
Spermine Transport via Proton Antiport | H+ [cytosol] + spermine [extracellular] -> H+ [extracellular] + spermine [cytosol] | several | - | - | 21749716 Closed in the default model.
MAR05021 | ascorbate [extracellular] + Na+ [extracellular] -> ascorbate [cytosol] + Na+ [cytosol] | several | - | SLC23A2 or SLC23A1 | 14977409 Closed in the default model.
MAR08618 | ascorbate [cytosol] <-> ascorbate [extracellular] | several | - | - | -
MAR06275 | ascorbate [extracellular] + 2 Na+ [extracellular] -> ascorbate [cytosol] + 2 Na+ [cytosol] | several | - | SLC23A2 or SLC23A1 | 12845532 Closed in the default model.
Transport of L-Ascorbate by Svct1 Or Svct2 Transporter | ascorbate [extracellular] + ATP [cytosol] + H2O [cytosol] + 2 Na+ [extracellular] -> ADP [cytosol] + ascorbate [cytosol] + H+ [cytosol] + 2 Na+ [cytosol] + Pi [cytosol] | several | - | SLC23A2 or SLC23A1 | 18094143, 11396616, 17222174 Closed in the default model.
MAR05035 | uridine [cytosol] -> uridine [extracellular] | several | - | SLC29A1 or SLC29A2 | 12838422, 12006583, 14747464, 16595656, 17187757, 17279066, 7479738 Closed in the default model.
MAR06351 | Na+ [extracellular] + uridine [extracellular] -> Na+ [cytosol] + uridine [cytosol] | several | - | SLC28A2 or SLC28A1 | 12856181, 10772724 Closed in the default model.
MAR07719 | uridine [cytosol] -> uridine [mitochondria] | several | - | SLC29A1 | - Closed in the default model.
MAR08862 | uridine [cytosol] -> uridine [nucleus] | several | - | - | - Closed in the default model.
MAR07718 | uridine [cytosol] -> uridine [lysosome] | several | - | SLC29A3 | - Closed in the default model.
MAR06358 | 2 Na+ [extracellular] + uridine [extracellular] -> 2 Na+ [cytosol] + uridine [cytosol] | several | - | SLC28A3 | 12856181
Uridine Transport in via Proton Symport Reversible | H+ [extracellular] + uridine [extracellular] -> H+ [cytosol] + uridine [cytosol] | several | - | SLC28A3 | - Closed in the default model.
MAR05039 | deoxyadenosine [extracellular] + Na+ [extracellular] -> deoxyadenosine [cytosol] + Na+ [cytosol] | several | - | SLC28A1 | 12856181, 10772724 Closed in the default model.
MAR06367 | deoxyadenosine [cytosol] <-> deoxyadenosine [extracellular] | several | - | SLC29A1 or SLC29A2 | 12838422, 12006583, 14747464, 16595656, 17187757, 17279066, 7479738
MAR06363 | deoxyadenosine [extracellular] + 2 Na+ [extracellular] -> deoxyadenosine [cytosol] + 2 Na+ [cytosol] | several | - | SLC28A3 | 12856181 Closed in the default model.
MAR05040 | deoxycytidine [extracellular] + Na+ [extracellular] -> deoxycytidine [cytosol] + Na+ [cytosol] | several | - | SLC28A1 | 12856181, 10772724 Closed in the default model.
MAR06368 | deoxycytidine [cytosol] <-> deoxycytidine [extracellular] | several | - | SLC29A1 or SLC29A2 | 12838422, 12006583, 14747464, 16595656, 17187757, 17279066, 7479738
MAR06364 | deoxycytidine [extracellular] + 2 Na+ [extracellular] -> deoxycytidine [cytosol] + 2 Na+ [cytosol] | several | - | SLC28A3 | 12856181 Closed in the default model.
MAR08475 | deoxycytidine [cytosol] <-> deoxycytidine [mitochondria] | several | - | SLC29A1 or SLC29A2 | 12838422, 12006583, 14747464, 16595656, 17187757, 17279066, 7479738
MAR08476 | deoxycytidine [cytosol] <-> deoxycytidine [nucleus] | several | - | SLC29A1 or SLC29A2 | 12838422, 12006583, 14747464, 16595656, 17187757, 17279066, 7479738
MAR05041 | deoxyguanosine [extracellular] + Na+ [extracellular] -> deoxyguanosine [cytosol] + Na+ [cytosol] | several | - | SLC28A2 | 12856181, 10772724 Closed in the default model.
MAR06366 | deoxyguanosine [cytosol] -> deoxyguanosine [extracellular] | several | - | SLC29A1 or SLC29A2 | 12838422, 12006583, 14747464, 16595656, 17187757, 17279066, 7479738 Closed in the default model.
MAR06359 | deoxyguanosine [extracellular] + 2 Na+ [extracellular] -> deoxyguanosine [cytosol] + 2 Na+ [cytosol] | several | - | SLC28A3 | 12856181 Closed in the default model.
MAR04997 | deoxyguanosine [cytosol] -> deoxyguanosine [mitochondria] | several | - | SLC29A1 or SLC29A2 | 12006583, 16595656, 17187757, 3566277
MAR05444 | ATP [cytosol] + H2O [cytosol] + S-glutathionyl-2-4-dinitrobenzene [cytosol] -> ADP [cytosol] + H+ [cytosol] + Pi [cytosol] + S-glutathionyl-2-4-dinitrobenzene [extracellular] | several | - | ABCC5 | - Closed in the default model.
MAR05445 | ATP [cytosol] + H2O [cytosol] + S-glutathionyl-ethacrynic acid [cytosol] -> ADP [cytosol] + H+ [cytosol] + Pi [cytosol] + S-glutathionyl-ethacrynic acid [extracellular] | several | - | ABCC5 | - Closed in the default model.
MAR05987 | Fe2+ [extracellular] + H+ [extracellular] -> Fe2+ [cytosol] + H+ [cytosol] | several | - | SLC11A1 or SLC11A2 or SLC40A1 | 14530970
MAR09197 | Fe2+ [cytosol] -> Fe2+ [extracellular] | several | - | SLC40A1 | -
MAR05420 | Fe2+ [cytosol] -> Fe2+ [mitochondria] | several | - | SLC25A37 or SLC25A28 | -
Transport of Iron (Fe2+), Mitochondrial | Fe2+ [cytosol] + H+ [inner mitochondria] -> Fe2+ [mitochondria] + H+ [mitochondria] | several | - | - | 10383398, 12755454 Closed in the default model.
MAR05989 | H+ [extracellular] + zinc [extracellular] -> H+ [cytosol] + zinc [cytosol] | several | - | SLC7A6 or SLC39A14 or SLC11A2 or SLC39A8 or SLC39A5 or SLC39A6 or SLC39A3 or SLC39A1 or SLC39A4 or SLC39A2 or SLC39A10 | 14530970 Closed in the default model.
MAR06370 | zinc [cytosol] -> zinc [extracellular] | several | - | SLC30A1 | 12748859 Closed in the default model.
MAR06059 | H+ [extracellular] + thiamin [extracellular] -> H+ [cytosol] + thiamin [cytosol] | several | - | SLC19A2 or SLC19A3 | 14770311 Closed in the default model.
Transport of Thiamine | ATP [cytosol] + H2O [cytosol] + thiamin [cytosol] -> ADP [cytosol] + H+ [cytosol] + Pi [cytosol] + thiamin [extracellular] | several | - | - | 10964259, 8254515 Closed in the default model.
Thiamine Transprot (Passive - Red Blood Cell) | thiamin [extracellular] -> thiamin [cytosol] | several | - | - | 21749716 Closed in the default model.
Thiamine Transport in via Proton Antiport | H+ [cytosol] + thiamin [extracellular] <-> H+ [extracellular] + thiamin [cytosol] | several | - | SLC19A2 or SLC19A3 | -
MAR06109 | bilirubin [extracellular] + HCO3- [cytosol] + S-glutathionyl-2-4-dinitrobenzene [cytosol] -> bilirubin [cytosol] + HCO3- [extracellular] + S-glutathionyl-2-4-dinitrobenzene [extracellular] | several | - | SLCO1A2 and SLCO1B3 | 14579113, 11076396 Closed in the default model.
MAR06110 | bilirubin [extracellular] + HCO3- [cytosol] + S-glutathionyl-ethacrynic acid [cytosol] -> bilirubin [cytosol] + HCO3- [extracellular] + S-glutathionyl-ethacrynic acid [extracellular] | several | - | SLCO1A2 and SLCO1B3 | 14579113, 11076396 Closed in the default model.
MAR06185 | HCO3- [cytosol] + prostaglandin D2 [extracellular] + S-glutathionyl-2-4-dinitrobenzene [cytosol] -> HCO3- [extracellular] + prostaglandin D2 [cytosol] + S-glutathionyl-2-4-dinitrobenzene [extracellular] | several | - | SLCO1B1 | 14579113, 11076396 Closed in the default model.
MAR06186 | HCO3- [cytosol] + prostaglandin D2 [extracellular] + S-glutathionyl-ethacrynic acid [cytosol] -> HCO3- [extracellular] + prostaglandin D2 [cytosol] + S-glutathionyl-ethacrynic acid [extracellular] | several | - | SLCO1B1 | 14579113, 11076396 Closed in the default model.
MAR06200 | HCO3- [cytosol] + prostaglandin F2alpha [extracellular] + S-glutathionyl-2-4-dinitrobenzene [cytosol] -> HCO3- [extracellular] + prostaglandin F2alpha [cytosol] + S-glutathionyl-2-4-dinitrobenzene [extracellular] | several | - | SLCO1B1 | 14579113, 11076396 Closed in the default model.
MAR06201 | HCO3- [cytosol] + prostaglandin F2alpha [extracellular] + S-glutathionyl-ethacrynic acid [cytosol] -> HCO3- [extracellular] + prostaglandin F2alpha [cytosol] + S-glutathionyl-ethacrynic acid [extracellular] | several | - | SLCO1B1 | 14579113, 11076396 Closed in the default model.
MAR06354 | deoxyinosine [extracellular] + Na+ [extracellular] -> deoxyinosine [cytosol] + Na+ [cytosol] | several | - | SLC28A2 or SLC28A3 | 12856181, 10772724 Closed in the default model.
MAR06369 | deoxyinosine [cytosol] -> deoxyinosine [extracellular] | several | - | SLC29A1 or SLC29A2 | 12838422, 12006583, 14747464, 16595656, 17187757, 17279066, 7479738 Closed in the default model.
MAR06365 | deoxyinosine [extracellular] + 2 Na+ [extracellular] -> deoxyinosine [cytosol] + 2 Na+ [cytosol] | several | - | SLC28A3 | 12856181 Closed in the default model.
MAR06991 | nitrite [cytosol] -> nitrite [extracellular] | several | - | - | - Closed in the default model.
Nitrite Dioxide Transport, Assumed Diffusion | H+ [extracellular] + nitrite [extracellular] <-> H+ [cytosol] + nitrite [cytosol] | several | - | - | -
MAR07629 | ATP [cytosol] + 2 Ca2+ [cytosol] + H2O [cytosol] -> ADP [cytosol] + 2 Ca2+ [extracellular] + H+ [cytosol] + Pi [cytosol] | several | 3.6.3.8 | ATP2C1 or ATP2B4 or ATP2C2 or ATP2B3 or ATP2B1 or ATP2A3 or ATP2B2 or ATP2A2 or ATP2A1 | - Closed in the default model.
Na+/Ca2+-NH4+ Antiport | Ca2+ [extracellular] + 4 Na+ [cytosol] + NH4+ [extracellular] -> Ca2+ [cytosol] + 4 Na+ [extracellular] + NH4+ [cytosol] | several | - | SLC24A1 or SLC24A2 | 10484410, 10662833, 11294880, 12379639, 14770312, 9478004 Closed in the default model.
MAR07630 | Ca2+ [cytosol] + 3 Na+ [extracellular] -> Ca2+ [extracellular] + 3 Na+ [cytosol] | several | - | SLC8A3 or SLC8A2 or SLC8A1 | - Closed in the default model.
Calcium (Ca+2) Transport via Diffusion (Extracellular to Cytosol) | Ca2+ [extracellular] -> Ca2+ [cytosol] | several | - | - | 21749716 Closed in the default model.
MAR07631 | Ca2+ [cytosol] + K+ [cytosol] + 4 Na+ [extracellular] -> Ca2+ [extracellular] + K+ [extracellular] + 4 Na+ [cytosol] | several | - | SLC24A1 or SLC24A4 or SLC24A2 or SLC24A3 or SLC24A5 | - Closed in the default model.
MAR07632 | Ca2+ [cytosol] + 4 Na+ [extracellular] + NH3 [cytosol] -> Ca2+ [extracellular] + 4 Na+ [cytosol] + NH3 [extracellular] | several | - | SLC24A1 or SLC24A2 | - Closed in the default model.
Ca ATPase | ATP [cytosol] + Ca2+ [cytosol] + H2O [cytosol] -> ADP [cytosol] + Ca2+ [extracellular] + H+ [extracellular] + Pi [cytosol] | several | 3.6.3.6 | ATP2B4 or ATP2B3 or ATP2B1 or ATP2B2 | 7876199, 8396145 Closed in the default model.
Transport of Homocarnosine | Ca2+ [cytosol] + H+ [extracellular] + homocarnosine [cytosol] -> Ca2+ [extracellular] + H+ [cytosol] + homocarnosine [extracellular] | several | - | - | 24514908 Closed in the default model.
MAR07639 | D-aspartate [extracellular] + H+ [extracellular] + K+ [cytosol] + 3 Na+ [extracellular] -> D-aspartate [cytosol] + H+ [cytosol] + K+ [extracellular] + 3 Na+ [cytosol] | several | - | SLC1A3 or SLC1A6 or SLC1A1 or SLC1A2 or SLC1A7 | -
MAR07640 | D-aspartate [cytosol] <-> D-aspartate [peroxisome] | several | - | - | -
D-Aspartate Transport, Extracellular | D-aspartate [cytosol] -> D-aspartate [extracellular] | several | - | - | - Closed in the default model.
MAR07650 | ATP [cytosol] + estradiol-17beta 3-glucuronide [cytosol] + H2O [cytosol] -> ADP [cytosol] + estradiol-17beta 3-glucuronide [extracellular] + H+ [cytosol] + Pi [cytosol] | several | - | ABCC4 | -
MAR07651 | estradiol-17beta 3-glucuronide [extracellular] + HCO3- [cytosol] -> estradiol-17beta 3-glucuronide [cytosol] + HCO3- [extracellular] | several | - | SLCO1A2 or SLCO4A1 or SLCO1B3 or SLCO1B1 or SLCO1C1 | - Closed in the default model.
MAR07649 | estradiol-17beta 3-glucuronide [cytosol] <-> estradiol-17beta 3-glucuronide [endoplasmic reticulum] | several | - | SLCO1A2 or SLCO4A1 or SLCO1B3 or SLCO1B1 or SLCO1C1 | -
17Beta-Estradiol 3-Glucosiduronic Acid Transport by ABCa8 | ATP [cytosol] + estradiol-17beta 3-glucuronide [extracellular] + H2O [cytosol] -> ADP [cytosol] + estradiol-17beta 3-glucuronide [cytosol] + H+ [cytosol] + Pi [cytosol] | several | - | ABCA8 | - Closed in the default model.
MAR07666 | biotin [extracellular] + H+ [extracellular] -> biotin [cytosol] + H+ [cytosol] | several | - | SLC16A1 | - Closed in the default model.
MAR07665 | biotin [cytosol] <-> biotin [nucleus] | several | - | - | -
Release of Biotin Across the Basolatral Membrane | biotin [cytosol] -> biotin [extracellular] | several | - | - | 1953660, 21749321 Closed in the default model.
MAR07667 | ATP [cytosol] + biotin [extracellular] + H2O [cytosol] + 2 Na+ [extracellular] -> ADP [cytosol] + biotin [cytosol] + H+ [cytosol] + 2 Na+ [cytosol] + Pi [cytosol] | several | - | SLC5A6 | - Closed in the default model.
MAR09609 | biotin [extracellular] + 2 Na+ [extracellular] -> biotin [cytosol] + 2 Na+ [cytosol] | several | - | SLC5A6 | - Closed in the default model.
Biotin Transport via Sodium Symport | ATP [cytosol] + biotin [extracellular] + H2O [cytosol] + Na+ [extracellular] -> ADP [cytosol] + biotin [cytosol] + H+ [cytosol] + Na+ [cytosol] + Pi [cytosol] | several | - | SLC5A6 | 10329687, 10334869, 12646417, 15561972, 9516450 Closed in the default model.
Biotin Uptake (Antiport) | biotin [extracellular] + H+ [cytosol] -> biotin [cytosol] + H+ [extracellular] | several | - | SLC19A3 | 14770311, 15623830
MAR08015 | vitamin D3 [cytosol] -> vitamin D3 [extracellular] | several | - | - | -
MAR08076 | 2 HCO3- [cytosol] + Na+ [cytosol] -> 2 HCO3- [extracellular] + Na+ [extracellular] | several | - | SLC4A7 or SLC4A4 or SLC4A9 or SLC4A5 | - Closed in the default model.
MAR08077 | 3 HCO3- [cytosol] + Na+ [cytosol] -> 3 HCO3- [extracellular] + Na+ [extracellular] | several | - | SLC4A7 or SLC4A4 or SLC4A9 or SLC4A5 | - Closed in the default model.
MAR08364 | acetone [extracellular] + H+ [extracellular] -> acetone [cytosol] + H+ [cytosol] | several | - | SLC16A7 or SLC16A3 or SLC16A1 | - Closed in the default model.
MAR08365 | acetone [cytosol] + H+ [inner mitochondria] -> acetone [mitochondria] + H+ [mitochondria] | several | - | SLC16A1 | - Closed in the default model.
Free Diffusion | acetone [mitochondria] -> acetone [extracellular] | several | - | - | 4358819
MAR08635 | bilirubin [extracellular] + HCO3- [cytosol] -> bilirubin [cytosol] + HCO3- [extracellular] | several | - | SLCO1B1 | - Closed in the default model.
MAR08922 | 2 ATP [cytosol] + 2 H2O [cytosol] + 3 L-metanephrine [cytosol] -> 2 ADP [cytosol] + 2 H+ [cytosol] + 3 L-metanephrine [extracellular] + 2 Pi [cytosol] | several | - | - | -
Transport of Metanephrine | L-metanephrine [extracellular] -> L-metanephrine [cytosol] | several | - | - | 24870542 Closed in the default model.
Metanephrine Secretion via Secretory Vesicle (ATP Driven) | ATP [cytosol] + H2O [cytosol] + L-metanephrine [cytosol] -> ADP [cytosol] + H+ [cytosol] + L-metanephrine [extracellular] + Pi [cytosol] | several | 1.1.1.37 | - | - Closed in the default model.
MAR08923 | ATP [cytosol] + H2O [cytosol] + phylloquinone [extracellular] -> ADP [cytosol] + H+ [cytosol] + phylloquinone [cytosol] + Pi [cytosol] | several | - | - | - Closed in the default model.
Transport of Vitamin K into Lymph | phylloquinone [cytosol] -> phylloquinone [extracellular] | several | - | - | 18841274 Closed in the default model.
MAR08929 | D-proline [extracellular] + H+ [extracellular] -> D-proline [cytosol] + H+ [cytosol] | several | - | SLC36A1 | - Closed in the default model.
D-Proline Transport, Extracellular | D-proline [cytosol] -> D-proline [extracellular] | several | - | - | - Closed in the default model.
MAR08932 | HCO3- [cytosol] + prostaglandin D2 [extracellular] -> HCO3- [extracellular] + prostaglandin D2 [cytosol] | several | - | SLCO2A1 | - Closed in the default model.
MAR09178 | etiocholanolone [cytosol] <-> etiocholanolone [extracellular] | several | - | - | -
MAR09180 | D-ornithine [cytosol] <-> D-ornithine [extracellular] | several | - | - | -
MAR09195 | creatinine [cytosol] <-> creatinine [extracellular] | several | - | SLC22A2 | -
MAR09619 | creatinine [extracellular] + H+ [extracellular] -> creatinine [cytosol] + H+ [cytosol] | several | - | SLC47A1 or SLC47A2 | - Closed in the default model.
MAR09649 | coproporphyrin I [cytosol] <-> coproporphyrin I [extracellular] | several | - | - | -
Transport by OATP1B Carriers into Extracellular Space | coproporphyrin I [extracellular] + HCO3- [cytosol] -> coproporphyrin I [cytosol] + HCO3- [extracellular] | several | - | SLCO1B3 or SLCO1B1 | 26383540 Closed in the default model.
Transport by Atb Binding Cassette Transporter ABCc2 into Extracellular Space | ATP [cytosol] + coproporphyrin I [cytosol] + H2O [cytosol] -> ADP [cytosol] + coproporphyrin I [extracellular] + H+ [cytosol] + Pi [cytosol] | several | 3.6.3.44 | ABCC2 | 19656454 Closed in the default model.
MAR09650 | coproporphyrin III [cytosol] <-> coproporphyrin III [extracellular] | several | - | - | -
Transport by OATP1B Carriers into Extracellular Space | coproporphyrin III [extracellular] + HCO3- [cytosol] -> coproporphyrin III [cytosol] + HCO3- [extracellular] | several | 3.6.3.44 | SLCO1B3 or SLCO1B1 or SLCO2B1 | 26383540 Closed in the default model.
Transport by Atb Binding Cassette Transporter ABCc2 into Extracellular Space | ATP [cytosol] + coproporphyrin III [cytosol] + H2O [cytosol] -> ADP [cytosol] + coproporphyrin III [extracellular] + H+ [cytosol] + Pi [cytosol] | several | - | ABCC2 or ABCB6 | 19656454, 25573285 Closed in the default model.
MAR02116 | vitamin D3 [cytosol] + H+ [inner mitochondria] -> H+ [mitochondria] + vitamin D3 [mitochondria] | several | - | FOSL1 | - Closed in the default model.
Vitamin D3 Transport from Mitochondria | vitamin D3 [mitochondria] -> vitamin D3 [cytosol] | several | - | - | - Closed in the default model.
Vitamin D3 Transport in Mitochondria | vitamin D3 [cytosol] -> vitamin D3 [mitochondria] | several | - | - | - Closed in the default model.
MAR02127 | calcitriol [cytosol] <-> calcitriol [mitochondria] | several | - | - | -
MAR02141 | calcitriol + H+ + NADPH + O2 -> calcitetrol + H2O + NADP+ | mitochondria | 1.14.13.126 | CYP24A1 | -
MAR04743 | 5-aminolevulinate [cytosol] -> 5-aminolevulinate [mitochondria] | several | - | - | - Closed in the default model.
MAR06332 | ATP [mitochondria] + dADP [cytosol] -> ATP [cytosol] + dADP [mitochondria] | several | - | SLC25A19 | 14598172
MAR07804 | dADP [mitochondria] + dCDP [cytosol] -> dADP [cytosol] + dCDP [mitochondria] | several | - | SLC25A19 | - Closed in the default model.
MAR06335 | ADP [mitochondria] + dADP [cytosol] -> ADP [cytosol] + dADP [mitochondria] | several | - | SLC25A19 | 14598172 Closed in the default model.
MAR07806 | dADP [mitochondria] + dGDP [cytosol] -> dADP [cytosol] + dGDP [mitochondria] | several | - | SLC25A19 | - Closed in the default model.
MAR07812 | dADP [cytosol] + dUDP [mitochondria] -> dADP [mitochondria] + dUDP [cytosol] | several | - | SLC25A19 | - Closed in the default model.
MAR07820 | dADP [cytosol] + dTDP [mitochondria] <-> dADP [mitochondria] + dTDP [cytosol] | several | - | SLC25A19 | -
MAR07831 | dADP [mitochondria] + dUTP [cytosol] -> dADP [cytosol] + dUTP [mitochondria] | several | - | SLC25A19 | - Closed in the default model.
MAR07838 | dADP [mitochondria] + dTTP [cytosol] -> dADP [cytosol] + dTTP [mitochondria] | several | - | SLC25A19 | - Closed in the default model.
MAR07844 | dADP [mitochondria] + dCTP [cytosol] -> dADP [cytosol] + dCTP [mitochondria] | several | - | SLC25A19 | - Closed in the default model.
MAR07847 | dADP [mitochondria] + dGTP [cytosol] -> dADP [cytosol] + dGTP [mitochondria] | several | - | SLC25A19 | - Closed in the default model.
MAR07854 | dADP [mitochondria] + dATP [cytosol] -> dADP [cytosol] + dATP [mitochondria] | several | - | SLC25A19 | - Closed in the default model.
MAR07808 | dTDP [cytosol] + dUDP [mitochondria] <-> dTDP [mitochondria] + dUDP [cytosol] | several | - | SLC25A19 | -
MAR07818 | dGDP [cytosol] + dTDP [mitochondria] -> dGDP [mitochondria] + dTDP [cytosol] | several | - | SLC25A19 | - Closed in the default model.
MAR07810 | dGDP [cytosol] + dUDP [mitochondria] <-> dGDP [mitochondria] + dUDP [cytosol] | several | - | SLC25A19 | -
MAR07829 | dGDP [mitochondria] + dUTP [cytosol] -> dGDP [cytosol] + dUTP [mitochondria] | several | - | SLC25A19 | - Closed in the default model.
MAR06333 | ATP [mitochondria] + dGDP [cytosol] -> ATP [cytosol] + dGDP [mitochondria] | several | - | SLC25A19 | 14598172 Closed in the default model.
MAR07837 | dGDP [mitochondria] + dTTP [cytosol] -> dGDP [cytosol] + dTTP [mitochondria] | several | - | SLC25A19 | - Closed in the default model.
MAR06336 | ADP [mitochondria] + dGDP [cytosol] -> ADP [cytosol] + dGDP [mitochondria] | several | - | SLC25A19 | 14598172 Closed in the default model.
MAR07843 | dCTP [cytosol] + dGDP [mitochondria] -> dCTP [mitochondria] + dGDP [cytosol] | several | - | SLC25A19 | - Closed in the default model.
MAR07824 | dCDP [mitochondria] + dGDP [cytosol] -> dCDP [cytosol] + dGDP [mitochondria] | several | - | SLC25A19 | - Closed in the default model.
MAR07814 | dCDP [cytosol] + dUDP [mitochondria] -> dCDP [mitochondria] + dUDP [cytosol] | several | - | SLC25A19 | - Closed in the default model.
MAR07830 | dATP [cytosol] + dCDP [mitochondria] -> dATP [mitochondria] + dCDP [cytosol] | several | - | SLC25A19 | - Closed in the default model.
MAR07822 | dCDP [cytosol] + dTDP [mitochondria] -> dCDP [mitochondria] + dTDP [cytosol] | several | - | SLC25A19 | - Closed in the default model.
MAR07832 | dCDP [mitochondria] + dUTP [cytosol] -> dCDP [cytosol] + dUTP [mitochondria] | several | - | SLC25A19 | - Closed in the default model.
MAR07825 | ADP [mitochondria] + dCDP [cytosol] -> ADP [cytosol] + dCDP [mitochondria] | several | - | SLC25A19 | - Closed in the default model.
MAR07840 | dCDP [mitochondria] + dTTP [cytosol] -> dCDP [cytosol] + dTTP [mitochondria] | several | - | SLC25A19 | - Closed in the default model.
MAR07826 | ATP [mitochondria] + dCDP [cytosol] -> ATP [cytosol] + dCDP [mitochondria] | several | - | SLC25A19 | - Closed in the default model.
MAR07841 | dCDP [mitochondria] + dCTP [cytosol] -> dCDP [cytosol] + dCTP [mitochondria] | several | - | SLC25A19 | - Closed in the default model.
MAR07852 | dCDP [mitochondria] + dGTP [cytosol] -> dCDP [cytosol] + dGTP [mitochondria] | several | - | SLC25A19 | - Closed in the default model.
MAR07815 | ATP [mitochondria] + dTDP [cytosol] -> ATP [cytosol] + dTDP [mitochondria] | several | - | SLC25A19 | - Closed in the default model.
MAR07827 | dTDP [mitochondria] + dUTP [cytosol] -> dTDP [cytosol] + dUTP [mitochondria] | several | - | SLC25A19 | - Closed in the default model.
MAR07816 | ADP [mitochondria] + dTDP [cytosol] -> ADP [cytosol] + dTDP [mitochondria] | several | - | SLC25A19 | - Closed in the default model.
MAR07836 | dTDP [mitochondria] + dTTP [cytosol] -> dTDP [cytosol] + dTTP [mitochondria] | several | - | SLC25A19 | - Closed in the default model.
MAR07856 | dTDP [cytosol] -> dTDP [nucleus] | several | - | - | - Closed in the default model.
MAR07848 | dATP [cytosol] + dTDP [mitochondria] -> dATP [mitochondria] + dTDP [cytosol] | several | - | SLC25A19 | - Closed in the default model.
MAR07850 | dGTP [cytosol] + dTDP [mitochondria] -> dGTP [mitochondria] + dTDP [cytosol] | several | - | SLC25A19 | - Closed in the default model.
MAR06334 | ATP [mitochondria] + dUDP [cytosol] -> ATP [cytosol] + dUDP [mitochondria] | several | - | SLC25A19 | 14598172 Closed in the default model.
MAR07828 | dUDP [mitochondria] + dUTP [cytosol] -> dUDP [cytosol] + dUTP [mitochondria] | several | - | SLC25A19 | - Closed in the default model.
MAR06337 | ADP [mitochondria] + dUDP [cytosol] -> ADP [cytosol] + dUDP [mitochondria] | several | - | SLC25A19 | 14598172 Closed in the default model.
MAR07835 | dTTP [cytosol] + dUDP [mitochondria] -> dTTP [mitochondria] + dUDP [cytosol] | several | - | SLC25A19 | - Closed in the default model.
MAR07858 | dUDP [cytosol] -> dUDP [nucleus] | several | - | - | - Closed in the default model.
MAR07839 | dATP [cytosol] + dUDP [mitochondria] -> dATP [mitochondria] + dUDP [cytosol] | several | - | SLC25A19 | - Closed in the default model.
MAR07842 | dCTP [cytosol] + dUDP [mitochondria] -> dCTP [mitochondria] + dUDP [cytosol] | several | - | SLC25A19 | - Closed in the default model.
MAR07849 | dGTP [cytosol] + dUDP [mitochondria] -> dGTP [mitochondria] + dUDP [cytosol] | several | - | SLC25A19 | - Closed in the default model.
MAR07851 | dGDP [mitochondria] + dGTP [cytosol] -> dGDP [cytosol] + dGTP [mitochondria] | several | - | SLC25A19 | - Closed in the default model.
MAR07853 | dATP [cytosol] + dGDP [mitochondria] -> dATP [mitochondria] + dGDP [cytosol] | several | - | SLC25A19 | - Closed in the default model.
MAR09179 | D-ornithine [cytosol] -> D-ornithine [peroxisome] | several | - | - | - Closed in the default model.
Transport of Ornithine, Peroxisomal | D-ornithine [peroxisome] + H+ [cytosol] <-> D-ornithine [cytosol] + H+ [peroxisome] | several | - | - | 12807890
Transport of Ornithine, Extracellular Space | D-ornithine [cytosol] + H+ [extracellular] -> D-ornithine [extracellular] + H+ [cytosol] | several | - | - | 12807890 Closed in the default model.
MAR05424 | N-acetylneuraminate [cytosol] <-> N-acetylneuraminate [nucleus] | several | - | - | -
MAR08828 | PI pool [cytosol] <-> PI pool [nucleus] | several | - | - | -
MAR08894 | GMP [cytosol] -> GMP [nucleus] | several | - | - | - Closed in the default model.
MAR07196 | H+ [cytosol] + N-acetylneuraminate [cytosol] <-> H+ [lysosome] + N-acetylneuraminate [lysosome] | several | - | SLC17A5 | -
MAR07727 | GMP [cytosol] -> GMP [lysosome] | several | - | - | - Closed in the default model.
MAR07331 | GMP [cytosol] -> GMP [Golgi apparatus] | several | - | - | - Closed in the default model.
MAR07733 | GDP-L-fucose [cytosol] + GMP [Golgi apparatus] -> GDP-L-fucose [Golgi apparatus] + GMP [cytosol] | several | - | SLC35C1 | - Closed in the default model.
MAR00467 | PI pool [cytosol] -> PI pool [endoplasmic reticulum] | several | - | - | - Closed in the default model.
MAR01672 | 7alpha-hydroxycholest-4-en-3-one [cytosol] -> 7alpha-hydroxycholest-4-en-3-one [endoplasmic reticulum] | several | - | - | 12543708 Closed in the default model.
Active Transport | 7alpha-hydroxycholest-4-en-3-one [endoplasmic reticulum] + ATP [endoplasmic reticulum] + H2O [endoplasmic reticulum] -> 7alpha-hydroxycholest-4-en-3-one [cytosol] + ADP [endoplasmic reticulum] + H+ [endoplasmic reticulum] + Pi [endoplasmic reticulum] | several | - | - | 12543708 Closed in the default model.
Transport of 7Alpha-Hydroxycholest-4-En-3-One, Active Transport | 7alpha-hydroxycholest-4-en-3-one [cytosol] + ATP [cytosol] + H2O [cytosol] -> ADP [cytosol] + H+ [cytosol] + Pi [cytosol] + 7alpha-hydroxycholest-4-en-3-one [extracellular] | several | - | ABCB11 or ABCC3 or ABCC11 | 19498215 Closed in the default model.
Transport of 7Alpha-Hydroxycholest-4-En-3-One, Sodium Symport | 7alpha-hydroxycholest-4-en-3-one [cytosol] + Na+ [cytosol] -> Na+ [extracellular] + 7alpha-hydroxycholest-4-en-3-one [extracellular] | several | - | SLC10A1 | 19498215 Closed in the default model.
MAR05203 | apoB100 [cytosol] -> apoB100 [endoplasmic reticulum] | several | - | - | 12006608 Closed in the default model.
MAR05211 | apoE [cytosol] -> apoE [endoplasmic reticulum] | several | - | - | 12006608 Closed in the default model.
MAR09177 | etiocholanolone [cytosol] <-> etiocholanolone [endoplasmic reticulum] | several | - | - | -
Transport of 3Alpha-Hydroxy-5Beta-Androstan-17-One, Endoplasmatic Reticulum | ATP [cytosol] + etiocholanolone [endoplasmic reticulum] + H2O [cytosol] -> ADP [cytosol] + etiocholanolone [cytosol] + H+ [cytosol] + Pi [cytosol] | several | - | - | 15290871 Closed in the default model.
Transport of 3Alpha-Hydroxy-5Beta-Androstan-17-One, Extracellular | ATP [cytosol] + etiocholanolone [cytosol] + H2O [cytosol] -> ADP [cytosol] + etiocholanolone [extracellular] + H+ [cytosol] + Pi [cytosol] | several | - | ABCB1 | 15290871 Closed in the default model.
Transport of Pristanoyl Coenzyme A, Peroxisomal | Pristanoyl Coenzyme A [peroxisome] <-> Pristanoyl Coenzyme A [cytosol] | several | - | - | -
Transport of Pristanoylcoa from Cytosol to Peroxisomes. | ATP [cytosol] + H2O [cytosol] + Pristanoyl Coenzyme A [cytosol] -> ADP [cytosol] + H+ [cytosol] + Pi [cytosol] + Pristanoyl Coenzyme A [peroxisome] | several | - | ABCD3 | 11356164 Closed in the default model.
Phosphatidylserine Flippase | ATP [cytosol] + H2O [cytosol] + PS-LD pool [extracellular] -> ADP [cytosol] + H+ [cytosol] + Pi [cytosol] + PS-LD pool [cytosol] | several | - | ATP8A1 or ATP10A | 10198212, 10856717, 11353404 Closed in the default model.
Phosphatidylserine Flippase | ATP [cytosol] + H2O [cytosol] + PS-LD pool [cytosol] -> ADP [cytosol] + H+ [cytosol] + Pi [cytosol] + PS-LD pool [mitochondria] | several | - | ATP8A1 or ATP10A | 10198212, 10856717, 11353404
Transport of Phosphatidylserine | PS-LD pool [extracellular] <-> PS-LD pool [cytosol] | several | 2.7.8.8 | - | -
Phosphatidylserine Transport by ABCa1 | ATP [cytosol] + H2O [cytosol] + PS-LD pool [cytosol] -> ADP [cytosol] + H+ [cytosol] + Pi [cytosol] + PS-LD pool [extracellular] | several | - | ABCA1 | - Closed in the default model.
Cholesterol Ester Transporter | cholesterol-ester pool [extracellular] <-> cholesterol-ester pool [cytosol] | several | - | - | 12840657
Transport of Cholesterol Ester | cholesterol-ester pool [cytosol] -> cholesterol-ester pool [extracellular] | several | - | - | - Closed in the default model.
Free Diffusion | HCO3- [cytosol] -> HCO3- [mitochondria] | several | - | - | 911815 Closed in the default model.
Release of B12 by SIMPle Diffusion | cobamide-coenzyme [cytosol] -> cobamide-coenzyme [extracellular] | several | - | - | -
Transport of Adenosylcobalamin into the Intestine | cobamide-coenzyme [extracellular] -> cobamide-coenzyme [cytosol] | several | - | CUBN and CBLIF and AMN | 19832808
Transport of Glycylproline by the Apical Pept1 Amino Acid Transporters | H+ [extracellular] + Glycylproline [extracellular] -> H+ [cytosol] + Glycylproline [cytosol] | several | - | SLC15A1 | 7858848, 14965252, 14977407, 10330047 Closed in the default model.
Transport of Glycylproline | Glycylproline [cytosol] <-> Glycylproline [extracellular] | several | - | - | 24870542
Transport of Leucylleucine by the Apical Pept1 Amino Acid Transporters | H+ [extracellular] + Leucylleucine [extracellular] -> H+ [cytosol] + Leucylleucine [cytosol] | several | - | SLC15A1 | 7858848, 14965252, 14977407, 10330047 Closed in the default model.
Transport of Leucylleucine, Reversible | Leucylleucine [cytosol] <-> Leucylleucine [extracellular] | several | - | - | 24870542
Transport of Prolylglycine by the Apical Pept1 Amino Acid Transporters | H+ [extracellular] + L-Prolinylglycine [extracellular] -> H+ [cytosol] + L-Prolinylglycine [cytosol] | several | - | SLC15A1 | 7858848, 14965252, 14977407, 10330047 Closed in the default model.
Transport of Prolylglycine | L-Prolinylglycine [cytosol] <-> L-Prolinylglycine [extracellular] | several | - | - | 24870542
Vitamin Transport by ABCa4 | ATP [cytosol] + H2O [cytosol] + retinal [extracellular] -> ADP [cytosol] + H+ [cytosol] + Pi [cytosol] + retinal [cytosol] | several | - | ABCA4 | - Closed in the default model.
Transport of Retinal | retinal [cytosol] <-> retinal [extracellular] | several | - | - | 24870542
Transport of O-Propanoylcarnitine | Na+ [cytosol] + O-propanoylcarnitine [cytosol] -> Na+ [extracellular] + O-propanoylcarnitine [extracellular] | several | - | SLC22A5 | - Closed in the default model.
Transport of O-Propanoylcarnitine, Sodium Symport | O-propanoylcarnitine [cytosol] <-> O-propanoylcarnitine [extracellular] | several | - | - | -
Transport of O-Propanoylcarnitine | O-propanoylcarnitine [extracellular] -> O-propanoylcarnitine [cytosol] | several | - | - | - Closed in the default model.
Transport of 6Z,9Z-Octadecadienoylcarnitine | (6Z,9Z)-octadecadienoylcarnitine [cytosol] + Na+ [cytosol] -> Na+ [extracellular] + (6Z,9Z)-octadecadienoylcarnitine [extracellular] | several | - | SLC22A5 | - Closed in the default model.
Transport of 6Z,9Z-Octadecadienoylcarnitine | (6Z,9Z)-octadecadienoylcarnitine [extracellular] <-> (6Z,9Z)-octadecadienoylcarnitine [cytosol] | several | - | - | -
Transport of L-Oleoylcarnitine | Na+ [cytosol] + octadecenoylcarnitine(5) [cytosol] -> Na+ [extracellular] + octadecenoylcarnitine(5) [extracellular] | several | - | SLC22A5 | - Closed in the default model.
Transport of L-Oleoylcarnitine | octadecenoylcarnitine(5) [extracellular] <-> octadecenoylcarnitine(5) [cytosol] | several | - | - | -
Transport of O-Octadecanoyl-R-Carnitine | Na+ [cytosol] + stearoylcarnitine [cytosol] -> Na+ [extracellular] + stearoylcarnitine [extracellular] | several | - | SLC22A5 | - Closed in the default model.
Transport of O-Octadecanoyl-R-Carnitine | stearoylcarnitine [extracellular] <-> stearoylcarnitine [cytosol] | several | - | - | -
Transport of Palmitoleoyl-Carnitine | Na+ [cytosol] + palmitoleoyl-carnitine [cytosol] -> Na+ [extracellular] + palmitoleoyl-carnitine [extracellular] | several | - | SLC22A5 | - Closed in the default model.
Transport of Palmitoleoyl-Carnitine | palmitoleoyl-carnitine [extracellular] <-> palmitoleoyl-carnitine [cytosol] | several | - | - | -
Transport of Elaidic Carnitine, Sodium Symport | (9E)-octadecenoylcarnitine [cytosol] + Na+ [cytosol] <-> Na+ [extracellular] + (9E)-octadecenoylcarnitine [extracellular] | several | 3.1.1.4 | - | -
Transport of Elaidic Carnitine | (9E)-octadecenoylcarnitine [extracellular] -> (9E)-octadecenoylcarnitine [cytosol] | several | - | - | - Closed in the default model.
Transport of Elaidic Carnitine by Diffusion | (9E)-octadecenoylcarnitine [cytosol] -> (9E)-octadecenoylcarnitine [extracellular] | several | - | - | - Closed in the default model.
Transport of Tetradecanoyl Carnitine, Sodium Symport | Na+ [cytosol] + tetradecenoylcarnitine(5) [cytosol] <-> Na+ [extracellular] + tetradecenoylcarnitine(5) [extracellular] | several | 3.1.1.4 | - | -
Transport of Tetradecanoyl Carnitine | tetradecenoylcarnitine(5) [extracellular] -> tetradecenoylcarnitine(5) [cytosol] | several | - | - | - Closed in the default model.
Transport of 12-Hydroperoxyeicosa-5, 8, 10, 14-Tetraenoate, by FATP | 12(S)-HPETE [cytosol] + ATP [cytosol] + H2O [cytosol] -> 12(S)-HPETE [extracellular] + ADP [cytosol] + H+ [cytosol] + Pi [cytosol] | several | 3.1.1.4 | - | 9831619, 5555776, 23104810 Closed in the default model.
Transport of 12-Hydroperoxyeicosa-5, 8, 10, 14-Tetraenoate, by Diffusion | 12(S)-HPETE [extracellular] -> 12(S)-HPETE [cytosol] | several | - | - | 17494091, 17164132, 8593700
Transport of 15(S)-HPETE, Active Transport | 15(S)-HPETE [cytosol] + ATP [cytosol] + H2O [cytosol] -> ADP [cytosol] + H+ [cytosol] + Pi [cytosol] + 15(S)-HPETE [extracellular] | several | 3.1.1.4 | - | 23104810 Closed in the default model.
Transport of 15(S)-HPETE, Diffusion | 15(S)-HPETE [extracellular] -> 15(S)-HPETE [cytosol] | several | - | - | 17494091, 17164132, 8593700
Transport of 5-Amino-4-Oxopentanoate, Proton Symport | 5-aminolevulinate [cytosol] + 2 H+ [cytosol] -> 2 H+ [extracellular] + 5-aminolevulinate [extracellular] | several | 3.1.1.4 | - | 11752223 Closed in the default model.
5-Aminolevulinate Transport in via Proton Symport | H+ [extracellular] + 5-aminolevulinate [extracellular] -> 5-aminolevulinate [cytosol] + H+ [cytosol] | several | - | - | 21749716
Transport of 11, 12-EET, FATP | 11,12-EET [cytosol] + ATP [cytosol] + H2O [cytosol] -> ADP [cytosol] + H+ [cytosol] + Pi [cytosol] + 11,12-EET [extracellular] | several | - | - | 23104810 Closed in the default model.
Transport of 11, 12-EET, Diffusion | 11,12-EET [extracellular] -> 11,12-EET [cytosol] | several | - | - | 17494091, 17164132, 8593700
Transport of 14, 15-EET, Active Transport | 14,15-EET [cytosol] + ATP [cytosol] + H2O [cytosol] -> ADP [cytosol] + H+ [cytosol] + Pi [cytosol] + 14,15-EET [extracellular] | several | - | - | 9831619, 5555776, 23104810 Closed in the default model.